KBase model GCF_001314305.1, a genome-scale metabolic model of Stenotrophomonas acidaminiphila: subsystems with one or two reactions
The model file names no subsystems; reactions are grouped by the subsystem or pathway that their identifiers have in BiGG, VMH, KEGG or MetaCyc, so a group may be only a fragment of its pathway.

1. (S)-3-Hydroxybutanoyl-CoA:NADP+ oxidoreductase, EC 1.1.1.157
   NADP + (S)-3-Hydroxybutyryl-CoA <-> NADPH + H+ + Acetoacetyl-CoA  (cytosol)
   Genes: AOT14_RS00885
Subsystem: Benzoate degradation

1. Sulfate adenyltransferase
   H2O + ATP + GTP + Sulfate <-> Phosphate + PPi + GDP + H+ + APS  (cytosol)
   Genes: AOT14_RS13595 and AOT14_RS13600
2. O3-acetyl-L-serine:thiosulfate 2-amino-2-carboxyethyltransferase (reducing, L-cysteine-forming), EC 2.5.1.47, 2.5.1.49
   H2S2O3 + O-Acetyl-L-serine + trdrd -> Acetate + H+ + Sulfite + L-Cysteine + trdox  (cytosol)
   Genes: AOT14_RS13645
Subsystem: Cysteine Metabolism

1. D-arabinose-5-phosphate aldose-ketose-isomerase, EC 5.3.1.13
   D-Arabinose5-phosphate <-> D-Ribulose5-phosphate  (cytosol)
   Genes: AOT14_RS05190
Subsystem: superpathway of (Kdo)2-lipid A biosynthesis

1. L-Serine hydro-lyase (adding homocysteine), EC 4.2.1.22
   L-Serine + Homocysteine <-> H2O + Cystathionine  (cytosol)
   Genes: AOT14_RS02925
Subsystem: Methionine Metabolism

1. ATP:acetate phosphotransferase, EC 2.7.2.1, 2.7.2.15
   ATP + Acetate <-> ADP + Acetylphosphate  (cytosol)
   Genes: AOT14_RS10425 and AOT14_RS15800
2. acetyl-CoA:phosphate acetyltransferase, EC 2.3.1.8
   Phosphate + Acetyl-CoA <-> CoA + Acetylphosphate  (cytosol)
   Genes: AOT14_RS15790
Subsystem: Taurine and hypotaurine metabolism

1. H2Ot5
   H2O [cytosol] -> H2O [extracellular space]
2. GLUt2
   L-Glutamate [extracellular space] + H+ [extracellular space] <-> L-Glutamate [cytosol] + H+ [cytosol]
   Genes: AOT14_RS11695 and AOT14_RS13740
Subsystem: Transport, Vacuolar

1. 1D-myo-Inositol 1-phosphate phosphohydrolase, EC 3.1.3.25
   H2O + Inositol 1-phosphate -> Phosphate + L-Inositol  (cytosol)
   Genes: AOT14_RS07680
2. 1D-myo-Inositol 4-phosphate phosphohydrolase, EC 3.1.3.25
   H2O + Inositol 4-phosphate -> Phosphate + L-Inositol  (cytosol)
   Genes: AOT14_RS07680
Subsystem: Inositol phosphate metabolism

1. dihydroorotic acid (menaquinone-8), EC 1.3.3.1
   S-Dihydroorotate + Menaquinone 8 -> Orotate + Menaquinol 8  (cytosol)
   Genes: AOT14_RS10240
Subsystem: Purine and Pyrimidine Biosynthesis

1. (R)-3-((R)-3-Hydroxybutanoyloxy)-butanoate hydroxybutanoylhydrolase, EC 3.1.1.22
   H2O + (R)-3-((R)-3-Hydroxybutanoyloxy)butanoate <-> H+ + 2 (R)-3-Hydroxybutanoate  (cytosol)
   Genes: AOT14_RS13250
2. Acetoacetate:CoA ligase (AMP-forming), EC 6.2.1.16
   ATP + CoA + Acetoacetate -> PPi + AMP + H+ + Acetoacetyl-CoA  (cytosol)
   Genes: AOT14_RS03045
Subsystem: Butanoate metabolism

1. (5-Glutamyl)-peptide:amino-acid 5-glutamyltransferase, EC 2.3.2.2
   L-Glutamate + L-3-Cyanoalanine <-> H2O + gamma-Glutamyl-beta-cyanoalanine  (cytosol)
   Genes: AOT14_RS03745 and AOT14_RS14090 and AOT14_RS03730 and AOT14_RS08160
Subsystem: Cyanoamino acid metabolism

1. nitric-oxide:oxidized azurin oxidoreductase, EC 1.7.2.1
   H2O + NO + Oxidized azurin <-> 2 H+ + Nitrite + Reduced azurin  (cytosol)
   Genes: AOT14_RS16380
2. carbonate hydro-lyase (carbon-dioxide-forming), EC 4.2.1.1
   H+ + H2CO3 <-> H2O + CO2  (cytosol)
   Genes: AOT14_RS11115
Subsystem: Nitrogen metabolism

1. NMN permease
   Nicotinamide ribonucleotide [extracellular space] <-> Nicotinamide ribonucleotide [cytosol]
   Genes: AOT14_RS00285
2. Potassium uptake, EC 1.A.1.-.-
   K+ [extracellular space] <-> K+ [cytosol]
   Genes: AOT14_RS16075
Subsystem: Transport, Outer Membrane Porin

1. 2,5-Dihydro-5-oxofuran-2-acetate lyase (decyclizing), EC 5.5.1.1
   Muconolactone <-> H+ + cis,cis-Muconate  (cytosol)
   Genes: AOT14_RS05680
Subsystem: catechol degradation to beta-ketoadipate

1. trans-hexaprenyltranstransferase, EC 2.5.1.-, 2.5.1.30
   Isopentenyldiphosphate + all-trans-Hexaprenyl diphosphate -> PPi + H+ + all-trans-Heptaprenyl diphosphate  (cytosol)
   Genes: AOT14_RS05585
Subsystem: Teichoic acid biosynthesis

1. acyl-CoA:sn-glycerol-3-phosphate 1-O-acyltransferase, EC 2.3.1.15
   Glycerol-3-phosphate + strcoa -> CoA + 1-octadecanoyl-sn-glycerol 3-phosphate  (cytosol)
   Genes: AOT14_RS17940
Subsystem: superpathway of phospholipid biosynthesis I (bacteria)

1. Undecaprenyl-diphospho-N-acetylmuramoyl-(N-acetylglucosamine)-, EC 6.3.1.2
   ATP + NH3 + Undecaprenyl-diphospho-N-acetylmuramoyl-(N-acetylglucosamine)-L-alanyl-D-glutamyl-L-lysyl-D-alanyl-D-alanine -> ADP + Phosphate + H+ + Undecaprenyl-diphospho-N-acetylmuramoyl-(N-acetylglucosamine)-L-alanyl-D-glutaminyl-L-lysyl-D-alanyl-D-alanine  (cytosol)
   Genes: AOT14_RS01960
Subsystem: Peptidoglycan Metabolism

1. Acylamide aminohydrolase, EC 3.5.1.4
   H2O + Benzamide -> NH3 + Benzoate  (cytosol)
   Genes: AOT14_RS07960 and AOT14_RS10670
2. 4-Nitrophenyl phosphate phosphohydrolase, EC 3.1.3.1, 3.1.3.2, 3.1.3.41
   H2O + 4-Nitrophenyl phosphate -> Phosphate + PNP  (cytosol)
   Genes: AOT14_RS11700
Subsystem: Aminobenzoate degradation

1. UTP:alpha-D-glucose-1-phosphate uridylyltransferase, EC 2.7.7.9
   UTP + Glucose-1-phosphate <-> PPi + UDP-glucose  (cytosol)
   Genes: AOT14_RS10615
Subsystem: Pentose and glucuronate interconversions

1. ATP:D-tagatose-6-phosphate 1-phosphotransferase, EC 2.7.1.11, 2.7.1.144, 2.7.1.56
   ATP + D-Tagatose 6-phosphate <-> ADP + H+ + D-Tagatose 1,6-biphosphate  (cytosol)
   Genes: AOT14_RS14030
2. UDPglucose 4-epimerase, EC 5.1.3.2
   UDP-glucose <-> UDP-galactose  (cytosol)
   Genes: AOT14_RS13420
Subsystem: Galactose metabolism

1. Superoxide:superoxide oxidoreductase, EC 1.15.1.1
   2 H+ + 2 O2- -> O2 + H2O2  (cytosol)
   Genes: AOT14_RS08360 or AOT14_RS06865 or (AOT14_RS01990 and AOT14_RS01995)
Subsystem: superoxide radicals degradation

1. GTP 7,8-8,9-dihydrolase, EC 3.5.4.16
   H2O + GTP -> Formate + H+ + 7,8-Dihydroneopterin 3'-triphosphate  (cytosol)
   Genes: AOT14_RS01160 and AOT14_RS00175
2. 1,4-dihydroxy-2-naphthoate octaprenyltransferase, EC 2.5.1.74
   1-4-Dihydroxy-2-naphthoate + Farnesylfarnesylgeraniol -> CO2 + PPi + 2-Demethylmenaquinol 8  (cytosol)
Subsystem: superpathway of chorismate metabolism

1. fumarate reductase, EC 1.3.99.1
   Fumarate + Menaquinol 8 <-> Succinate + Menaquinone 8  (cytosol)
   Genes: AOT14_RS08080 or (AOT14_RS08070 and AOT14_RS08075) or (AOT14_RS08080 and AOT14_RS08085)
2. fumarate reductase, EC 1.3.99.1
   Fumarate + 2-Demethylmenaquinol 8 <-> Succinate + 2-Demethylmenaquinone 8  (cytosol)
   Genes: AOT14_RS08080 or (AOT14_RS08070 and AOT14_RS08075) or (AOT14_RS08080 and AOT14_RS08085)
Subsystem: Citric Acid Cycle

1. NADH dehydrogenase (ubiquinone-8 & 3.5 protons), EC 1.6.5.3
   NADH [cytosol] + 4.5 H+ [cytosol] + Ubiquinone-8 [cytosol] <-> NAD [cytosol] + 3.5 H+ [extracellular space] + Ubiquinol-8 [cytosol]
   Genes: AOT14_RS07330 and AOT14_RS07345 and AOT14_RS07340 and AOT14_RS07375 and AOT14_RS07395 and AOT14_RS07355 and AOT14_RS07390 and AOT14_RS07360 and AOT14_RS07370 and AOT14_RS07385 and AOT14_RS07350 and AOT14_RS07365 and AOT14_RS07335 and AOT14_RS07380
Subsystem: Oxidoreduction of electron transfer metabolites

1. Farnesyl diphosphate:Isopentenyl diphosphate farnesyl cistransferase, EC 2.5.1.-
   Isopentenyldiphosphate + Farnesyldiphosphate -> PPi + H+ + trans,trans,cis-Geranylgeranyl diphosphate  (cytosol)
   Genes: AOT14_RS12125
Subsystem: rubber biosynthesis

1. heptosyltransferase I (LPS core synthesis), EC 2.4.-.-
   3 H+ + kdo2-lipid a + ADP-L-glycero-D-manno-heptose -> ADP + heptosyl-kdo2-lipidA  (cytosol)
2. heptosyltransferase II (LPS core synthesis), EC 2.-.-.-
   ADP-L-glycero-D-manno-heptose + heptosyl-kdo2-lipidA <-> ADP + heptosyl-heptosyl-kdo2-lipidA  (cytosol)
   Genes: AOT14_RS04700
Subsystem: Lipid A-core biosynthesis (E. coli K-12)

1. D-Amino acid dehydrogenase, EC 1.4.99.1
   H2O + FAD + H+ + D-Alanine <-> NH3 + Pyruvate + FADH2  (cytosol)
   Genes: AOT14_RS01380 and AOT14_RS03725
Subsystem: Alanine and Aspartate Metabolism

1. rxn11040, EC 1.1.1.343, 1.1.1.44
   NAD + 6-Phospho-D-gluconate <-> NADH + CO2 + D-Ribulose5-phosphate  (cytosol)
   Genes: AOT14_RS03405
Subsystem: heterolactic fermentation

1. F(1)-ATPase, EC 3.6.3.14, 7.1.2.2
   ADP [cytosol] + Phosphate [cytosol] + 4 H+ [extracellular space] <-> H2O [cytosol] + ATP [cytosol] + 3 H+ [cytosol]
   Genes: AOT14_RS01515 and AOT14_RS01500 and AOT14_RS01505 and AOT14_RS01520 and AOT14_RS01510
Subsystem: ATP biosynthesis

1. S-adenosyl-L-methionine:uroporphyrinogen-III C-methyltransferase, EC 2.1.1.107
   S-Adenosyl-L-methionine + UroporphyrinogenIII <-> S-Adenosyl-homocysteine + H+ + Precorrin 1  (cytosol)
   Genes: AOT14_RS13640
2. S-adenosyl-L-methionine:precorrin-1 C-methyltransferase, EC 2.1.1.107
   S-Adenosyl-L-methionine + Precorrin 1 <-> S-Adenosyl-homocysteine + Precorrin 2  (cytosol)
   Genes: AOT14_RS13640
Subsystem: adenosylcobalamin biosynthesis II (aerobic)

1. alanine racemase, EC 5.1.1.1
   L-Alanine <-> D-Alanine  (cytosol)
   Genes: AOT14_RS01385 and AOT14_RS03715
2. D-AlanineD-Alanine ligase (ADP-forming), EC 6.3.2.4
   ATP + 2 D-Alanine -> ADP + Phosphate + H+ + Ala-Ala  (cytosol)
Subsystem: D-Alanine metabolism

1. L-lactate reversible transport via proton symport
   H+ [extracellular space] + L-Lactate [extracellular space] <-> H+ [cytosol] + L-Lactate [cytosol]
   Genes: AOT14_RS16945
2. calcium transport in/out via proton antiporter, EC 2.A.19.-.-
   Ca2+ [extracellular space] + H+ [cytosol] -> Ca2+ [cytosol] + H+ [extracellular space]
Subsystem: Transport, extracellular

1. D-lactate dehydrogenase, EC 1.1.-.-, 1.1.2.4, 1.1.5.-
   D-Lactate + Ubiquinone-8 -> Pyruvate + Ubiquinol-8  (cytosol)
   Genes: AOT14_RS16930 and AOT14_RS14705
Subsystem: superpathway of methylglyoxal degradation

1. dihydronicotinamide adenine dinucleotide-coenzyme Q reductase, EC 1.6.5.2, 1.6.5.3, 1.6.5.9
   NADH + H+ + Ubiquinone-8 -> NAD + Ubiquinol-8  (cytosol)
   Genes: AOT14_RS00595
2. fumarate reductase complex (i.e. FRD, involved in anaerobic respiration, repressed in aerobic respiration), EC 1.3.5.1, 1.3.99.1
   Succinate + Ubiquinone-8 <-> Fumarate + Ubiquinol-8  (cytosol)
   Genes: AOT14_RS08080 or (AOT14_RS08070 and AOT14_RS08075) or (AOT14_RS08080 and AOT14_RS08085)
Subsystem: aerobic respiration I (cytochrome c)

1. geranylgeranyl-diphosphate:isopentenyl-diphosphate transtransferase, EC 2.5.1.81
   Isopentenyldiphosphate + Geranylgeranyl diphosphate -> PPi + H+ + pendp  (cytosol)
   Genes: AOT14_RS05585
Subsystem: ophiobolin F biosynthesis

1. PPTT, EC 2.5.1.-, 2.5.1.33
   Isopentenyldiphosphate + pendp -> PPi + H+ + all-trans-Hexaprenyl diphosphate  (cytosol)
   Genes: AOT14_RS05585
Subsystem: Quinone Biosynthesis

1. acyl-coenzyme A ligase, EC 6.2.1.3
   ATP + CoA + ocdca -> PPi + AMP + H+ + strcoa  (cytosol)
   Genes: AOT14_RS03045
2. acyl-coenzyme A ligase, EC 6.2.1.3
   ATP + CoA + Myristic acid -> PPi + AMP + H+ + Myristoyl-CoA  (cytosol)
   Genes: AOT14_RS03045
Subsystem: long-chain fatty acid activation

1. O-Succinyl-L-homoserine succinate-lyase (adding cysteine), EC 2.5.1.48
   Succinate + H+ + Cystathionine <-> L-Cysteine + O-Succinyl-L-homoserine  (cytosol)
   Genes: AOT14_RS12910
Subsystem: Methionine and cysteine metabolism

1. 3-Hydroxy-2-methylpropanoate:NAD+ oxidoreductase, EC 1.1.1.31
   NAD + 3-Hydroxyisobutyrate <-> NADH + H+ + 3-Oxo-2-methylpropanoate  (cytosol)
   Genes: AOT14_RS06240 and AOT14_RS10020 and AOT14_RS00885 and AOT14_RS10605
Subsystem: Valine, leucine, and isoleucine metabolism

1. Succinate:(acceptor) oxidoreductase, EC 1.3.99.1
   Fumarate + FADH2 -> FAD + Succinate + H+  (cytosol)
   Genes: AOT14_RS08070 or AOT14_RS08075 or (AOT14_RS08080 and AOT14_RS08085)
Subsystem: Carbon fixation pathways in prokaryotes

1. Glycerol:NAD+ oxidoreductase, EC 1.1.1.-, 1.1.1.1, 1.1.1.21
   NAD + Glycerol <-> NADH + H+ + D-Glyceraldehyde  (cytosol)
   Genes: AOT14_RS00100 and AOT14_RS12735 and AOT14_RS08675
2. D-Glyceraldehyde:NAD+ oxidoreductase, EC 1.2.1.3
   H2O + NAD + D-Glyceraldehyde -> NADH + 2 H+ + Glycerate  (cytosol)
   Genes: AOT14_RS10910
Subsystem: Glycerolipid metabolism

1. 2-Oxoglutarate dehydrogenase complex, EC 1.2.1.M9, 1.2.4.2, 1.8.1.4
   NAD + CoA + 2-Oxoglutarate <-> NADH + CO2 + Succinyl-CoA  (cytosol)
   Genes: AOT14_RS11360 or AOT14_RS11370 or AOT14_RS11365
Subsystem: superpathway of cytosolic glycolysis (plants), pyruvate dehydrogenase and TCA cycle

1. AMID5, EC 3.5.1.4
   H2O + Acrylamide -> NH3 + Acrylate  (cytosol)
   Genes: AOT14_RS07960 and AOT14_RS10670
Subsystem: Styrene degradation

1. UDPglucose:D-glucose-6-phosphate 1-alpha-D-glucosyltransferase, EC 2.4.1.15
   UDP-glucose + D-glucose-6-phosphate <-> UDP + Trehalose 6-phosphate  (cytosol)
   Genes: AOT14_RS05235
Subsystem: trehalose biosynthesis I

1. adenylate kinase (Inorganic triphosphate)
   AMP + Triphosphate <-> ADP + PPi  (cytosol)
   Genes: AOT14_RS14025
Subsystem: Nucleotide Metabolism

1. (S)-dihydroorotate:quinone oxidoreductase, EC 1.3.3.1, 1.3.5.2
   S-Dihydroorotate + Ubiquinone-8 -> Orotate + Ubiquinol-8  (cytosol)
   Genes: AOT14_RS10240
Subsystem: superpathway of histidine, purine, and pyrimidine biosynthesis

1. Ferredoxin:NADP+ oxidoreductase, EC 1.18.1.2
   NADP + H+ + Reducedferredoxin <-> NADPH + Oxidizedferredoxin  (cytosol)
   Genes: AOT14_RS08410
Subsystem: Respiration

1. ATP:Sedoheptulose 7-phosphate 1-phosphotransferase, EC 2.7.1.11
   ATP + Sedoheptulose7-phosphate <-> ADP + H+ + Sedoheptulose 1,7-bisphosphate  (cytosol)
   Genes: AOT14_RS14030
Subsystem: sedoheptulose bisphosphate bypass

1. glycinamide ribonucleotide transformylase, EC 2.1.2.-
   ATP + Formate + GAR -> ADP + Phosphate + H+ + N-Formyl-GAR  (cytosol)
   Genes: AOT14_RS12470
Subsystem: superpathway of purine nucleotides de novo biosynthesis II

1. D-glucose-6-phosphate:NADP+ 1-oxidoreductase, EC 1.1.1.363, 1.1.1.49
   NADP + D-glucose-6-phosphate <-> NADPH + H+ + 6-phospho-D-glucono-1-5-lactone  (cytosol)
   Genes: AOT14_RS08055
Subsystem: pentose phosphate pathway (oxidative branch) I

1. Propanoate:CoA ligase (AMP-forming), EC 6.2.1.1, 6.2.1.17
   ATP + CoA + Propionate <-> PPi + AMP + H+ + Propionyl-CoA  (cytosol)
   Genes: AOT14_RS04335
Subsystem: beta-alanine biosynthesis II

1. fatty-acid--CoA ligase (octadecenoate)
   ATP + CoA + octadecenoate -> PPi + AMP + Octadecenoyl-CoA  (cytosol)
   Genes: AOT14_RS03045
Subsystem: Fatty acid activation

1. Fatty acid biosynthesis (n-C18:0)
   16 NADPH + 15 H+ + Acetoacetyl-ACP + 7 Malonyl-acyl-carrierprotein- -> 8 H2O + 16 NADP + 7 CO2 + 7 ACP + Octadecanoyl-ACP  (cytosol)
Subsystem: Fatty acid synthesis

1. diaminopimelate dehydrogenase
   NADPH + NH3 + 2 H+ + tetrahydrodipicolinate -> NADP + meso-2,6-Diaminopimelate  (cytosol)
Subsystem: Threonine and Lysine Metabolism

1. b-ketoacyl synthetase (n-C14:0)
   12 NADPH + Acetyl-CoA + 17 H+ + 6 Malonyl-CoA -> 5 H2O + 12 NADP + 7 CoA + 6 CO2 + Myristic acid  (cytosol)
Subsystem: Lipids

1. L-Aspartate-4-semialdehyde hydro-lyase (adding pyruvate and cyclizing), EC 4.2.1.52
   Pyruvate + L-Aspartate4-semialdehyde -> 2 H2O + H+ + Dihydrodipicolinate  (cytosol)
Subsystem: L-lysine biosynthesis I